One subsystem of 879307.3 (emmamglass/Gardnerella_Pangenome), a genome-scale metabolic model of Gardnerella vaginalis 315-A: 5 reactions and 5 genes.
The model file names no subsystems; reactions are grouped by the subsystem or pathway that their identifiers have in BiGG, VMH, KEGG or MetaCyc, so a group may be only a fragment of its pathway.
Identifiers like aad:TC41_0457 are KEGG genes, often of other species, which seem to stand in for this genome's matching genes.

- 5-Carboxy-2-oxohept-3-enedioate + H+ → CO2 + 2-Hydroxyhepta-2,4-dienedioate in the cytosol. 5-Oxopent-3-ene-1,2,5-tricarboxylate carboxy-lyase (EC 4.1.1.68), encoded by aad:TC41_0457.
- 2-Oxohept-3-enedioate ⇌ 2-Hydroxyhepta-2,4-dienedioate in the cytosol. rxn02885 (EC 5.3.2.M1, 5.3.3.-), encoded by aad:TC41_0457.
- O2 + L-Dopa → 4-(L-Alanin-3-yl)-2-hydroxy-cis,cis-muconate 6-semialdehyde + H+ in the cytosol. 3,4-Dihydroxy-L-Phenylalanine:Oxygen 4,5-Oxidoreductase (Recyclizing) (EC 1.13.11.-, 1.13.11.29), encoded by mtv:RVBD_0781.
- 3,4-Dihydroxymandelaldehyde + NADH + H+ ⇌ 3,4-Dihydroxyphenylethyleneglycol + NAD in the cytosol. 3,4-Dihydroxyphenylglycolaldehyde Reductase (EC 1.1.1.1), encoded by gvg:HMPREF0421_21285 or gvg:HMPREF0421_20841.
- p-hydroxyphenylpyruvate → 4-Hydroxy-enol-phenylpyruvate in the cytosol. 3-(4-Hydroxyphenyl)pyruvate keto-enol-isomerase (EC 5.3.2.1), encoded by nop:Nos7524_1812.

Subsystem: Tyrosine metabolism